One subsystem of . (ModelSEED/MicrobiomeNotebooks), a genome-scale metabolic model of Segatella copri DSM 18205: 3 reactions and 3 genes.
The model file names no subsystems; reactions are grouped by the subsystem or pathway that their identifiers have in BiGG, VMH, KEGG or MetaCyc, so a group may be only a fragment of its pathway.

- 1-4-Dihydroxy-2-naphthoate + Farnesylfarnesylgeraniol -> CO2 + PPi + 2-Demethylmenaquinol 8 in the cytosol. 1,4-dihydroxy-2-naphthoate octaprenyltransferase (EC 2.5.1.74), encoded by IHFGKI_04015.
- S-Adenosyl-L-methionine + 2-Demethylmenaquinol 8 <-> S-Adenosyl-homocysteine + H+ + Menaquinol 8 in the cytosol. S-adenosylmethione:2-demthylmenaquinole methyltransferase (menaquinone 8) (EC 2.1.1.163), encoded by IHFGKI_07915.
- H2O + GTP -> Formate + H+ + 7,8-Dihydroneopterin 3'-triphosphate in the cytosol. GTP 7,8-8,9-dihydrolase (EC 3.5.4.16), encoded by IHFGKI_00740.

Subsystem: superpathway of chorismate metabolism